Methane metabolism in Klebsiella pneumoniae UHKPC24
Subsystem of AGORA2 Klebsiella pneumoniae UHKPC24, a genome-scale metabolic model of Klebsiella pneumoniae UHKPC24, version 2.01. It holds 6 reactions and 9 genes.
Reactions are grouped by the subsystem they have in other AGORA2 strains.

reaction | equation | compartment | EC | gene rule | PMID
6P3HXI: 6-phospho-3-hexuloisomerase | D-arabino-6-Phospho-hex-3-ulose <=> D-Fructose 6-phosphate | cytoplasm | 5.3.1.27 | WP_002891476.1 or HK35_RS10245 or HK35_RS09625 or WP_002923185.1 or WP_002922139.1 or WP_002914200.1 | -
ALDD1: aldehyde dehydrogenase (formaldehyde, NAD) | formaldehyde + H2O + NAD+ => Formate + 2 H+ + NADH | cytoplasm | 1.2.1.46 | - | -
FALDGAT: alpha,beta-Dihydroxyethyl-TPP:formaldehyde glycolaldehydetransferase | alpha,beta-Dihydroxyethyl-ThDP + formaldehyde <=> glycerone + H+ + Thiamine diphosphate | cytoplasm | - | WP_002891360.1 | -
X5PGAT: D-Xylulose-5-phosphate:formaldehyde glycolaldehydetransferase | formaldehyde + D-xylulose 5-phosphate(2-) <=> glycerone + Glyceraldehyde 3-phosphate | cytoplasm | - | WP_002891360.1 | -
FALDH2: formaldehyde dehydrogenase | hydroxymethylglutathione + NAD+ <=> S-formylglutathionate(1-) + H+ + NADH | cytoplasm | 1.1.1, 1.1.1.284 | HK35_RS08815 | -
SHMGTyOX: S-(hydroxymethyl)glutathione:NADP+ oxidoreductase | S-(hydroxymethyl)glutathione(1-) + NADP+ <=> S-formylglutathionate(1-) + H+ + NADPH | cytoplasm | 1.1.1.284 | WP_004140529.1 or HK35_RS08815 | -